L_lactis_NZ9000 (DriesClose/Validation-PaRMMoSaHN): cardiolipin biosynthesis III
Organism: an organism or community that the file does not name
33 reactions and 1 gene.

reaction | equation | compartment | EC | gene rule | PMID
CDPdiacylglycerol:sn-glycerol-3-phosphate 3-phosphatidyltransferase | Glycerol-3-phosphate + CDP-diacylglycerol ⇌ CMP + Phosphatidylglycerophosphate | cytosol | 2.7.8.5 | KDHFCO_11555 | -
Phosphatidylglycerophosphate phosphohydrolase | H2O + Phosphatidylglycerophosphate → Phosphate + H+ + Phosphatidylglycerol | cytosol | 3.1.3.27 | - | -
Phosphatidylglycerol phosphate phosphatase (Ecoli) | H2O + Phosphatidylglycerophosphate → Phosphate + H+ + Phospatidylglycerol (Ecoli) | cytosol | 3.1.3.27 | - | -
Phosphatidylglycerol synthase (n-C12:0) | Glycerol-3-phosphate + CDP-1,2-didodecanoylglycerol → CMP + Phosphatidylglycerophosphate didodecanoyl | cytosol | 2.7.8.5 | KDHFCO_11555 | -
phosphatidylglycerol phosphate phosphatase (n-C14:0) | H2O + Phosphatidylglycerophosphate didodecanoyl → Phosphate + H+ + Phosphatidylglycerol didodecanoyl | cytosol | 3.1.3.27 | - | -
Phosphatidylglycerol synthase (n-C14:0) | Glycerol-3-phosphate + CDP-1,2-ditetradecanoylglycerol → CMP + Phosphatidylglycerophosphate ditetradecanoyl | cytosol | 2.7.8.5 | KDHFCO_11555 | -
phosphatidylglycerol phosphate phosphatase (n-C14:0) | H2O + Phosphatidylglycerophosphate ditetradecanoyl → Phosphate + H+ + Phosphatidylglycerol ditetradecanoyl | cytosol | 3.1.3.27 | - | -
Phosphatidylglycerol synthase (n-C14:1) | Glycerol-3-phosphate + CDP-1,2-ditetradec-7-enoylglycerol → CMP + Phosphatidylglycerophosphate ditetradec-7-enoyl | cytosol | 2.7.8.5 | KDHFCO_11555 | -
phosphatidylglycerol phosphate phosphatase (n-C14:1) | H2O + Phosphatidylglycerophosphate ditetradec-7-enoyl → Phosphate + H+ + Phosphatidylglycerol ditetradec-7-enoyl | cytosol | 3.1.3.27 | - | -
Phosphatidylglycerol synthase (n-C16:0) | Glycerol-3-phosphate + CDP-1,2-dihexadecanoylglycerol → CMP + Phosphatidylglycerophosphate dihexadecanoyl | cytosol | 2.7.8.5 | KDHFCO_11555 | -
phosphatidylglycerol phosphate phosphatase (n-C16:0) | H2O + Phosphatidylglycerophosphate dihexadecanoyl → Phosphate + H+ + Phosphatidylglycerol dihexadecanoyl | cytosol | 3.1.3.27 | - | -
Phosphatidylglycerol synthase (n-C16:1) | Glycerol-3-phosphate + CDP-1,2-dihexadec-9-enoylglycerol → CMP + Phosphatidylglycerophosphate dihexadec-9-enoyl | cytosol | 2.7.8.5 | KDHFCO_11555 | -
phosphatidylglycerol phosphate phosphatase (n-C16:1) | H2O + Phosphatidylglycerophosphate dihexadec-9-enoyl → Phosphate + H+ + Phosphatidylglycerol dihexadec-9-enoyl | cytosol | 3.1.3.27 | - | -
Phosphatidylglycerol synthase (n-C18:0) | Glycerol-3-phosphate + CDP-1,2-dioctadecanoylglycerol → CMP + Phosphatidylglycerophosphate dioctadecanoyl | cytosol | 2.7.8.5 | KDHFCO_11555 | -
phosphatidylglycerol phosphate phosphatase (n-C18:0) | H2O + Phosphatidylglycerophosphate dioctadecanoyl → Phosphate + H+ + Phosphatidylglycerol dioctadecanoyl | cytosol | 3.1.3.27 | - | -
Phosphatidylglycerol synthase (n-C18:1) | Glycerol-3-phosphate + CDP-1,2-dioctadec-11-enoylglycerol → CMP + Phosphatidylglycerophosphate dioctadec-11-enoyl | cytosol | 2.7.8.5 | KDHFCO_11555 | -
phosphatidylglycerol phosphate phosphatase (n-C18:1) | H2O + Phosphatidylglycerophosphate dioctadec-11-enoyl → Phosphate + H+ + Phosphatidylglycerol dioctadec-11-enoyl | cytosol | 3.1.3.27 | - | -
isoheptadecanoyl-CDPdiacylglycerol:sn-glycerol-3-phosphate 3-phosphatidyltransferase | Glycerol-3-phosphate + CDP-1,2-diisoheptadecanoylglycerol ⇌ CMP + Diisoheptadecanoylphosphatidylglycerophosphate | cytosol | 2.7.8.5 | KDHFCO_11555 | -
isoheptadecanoyl-Phosphatidylglycerophosphate phosphohydrolase | H2O + Diisoheptadecanoylphosphatidylglycerophosphate → Phosphate + H+ + Diisoheptadecanoylphosphatidylglycerol | cytosol | 3.1.3.27 | - | -
anteisoheptadecanoyl-CDPdiacylglycerol:sn-glycerol-3-phosphate 3-phosphatidyltransferase | Glycerol-3-phosphate + CDP-1,2-dianteisoheptadecanoylglycerol ⇌ CMP + Dianteisoheptadecanoylphosphatidylglycerophosphate | cytosol | 2.7.8.5 | KDHFCO_11555 | -
anteisoheptadecanoyl-Phosphatidylglycerophosphate phosphohydrolase | H2O + Dianteisoheptadecanoylphosphatidylglycerophosphate → Phosphate + H+ + Dianteisoheptadecanoylphosphatidylglycerol | cytosol | 3.1.3.27 | - | -
isotetradecanoyl-CDPdiacylglycerol:sn-glycerol-3-phosphate 3-phosphatidyltransferase | Glycerol-3-phosphate + CDP-1,2-diisotetradecanoylglycerol ⇌ CMP + Diisotetradecanoylphosphatidylglycerophosphate | cytosol | 2.7.8.5 | KDHFCO_11555 | -
isotetradecanoyl-Phosphatidylglycerophosphate phosphohydrolase | H2O + Diisotetradecanoylphosphatidylglycerophosphate → Phosphate + H+ + Diisotetradecanoylphosphatidylglycerol | cytosol | 3.1.3.27 | - | -
isopentadecanoyl-CDPdiacylglycerol:sn-glycerol-3-phosphate 3-phosphatidyltransferase | Glycerol-3-phosphate + CDP-1,2-diisopentadecanoylglycerol ⇌ CMP + Diisopentadecanoylphosphatidylglycerophosphate | cytosol | 2.7.8.5 | KDHFCO_11555 | -
isopentadecanoyl-Phosphatidylglycerophosphate phosphohydrolase | H2O + Diisopentadecanoylphosphatidylglycerophosphate → Phosphate + H+ + Diisopentadecanoylphosphatidylglycerol | cytosol | 3.1.3.27 | - | -
anteisopentadecanoyl-CDPdiacylglycerol:sn-glycerol-3-phosphate 3-phosphatidyltransferase | Glycerol-3-phosphate + CDP-1,2-dianteisopentadecanoylglycerol ⇌ CMP + Dianteisopentadecanoylphosphatidylglycerophosphate | cytosol | 2.7.8.5 | KDHFCO_11555 | -
anteisopentadecanoyl-Phosphatidylglycerophosphate phosphohydrolase | H2O + Dianteisopentadecanoylphosphatidylglycerophosphate → Phosphate + H+ + Dianteisopentadecanoylphosphatidylglycerol | cytosol | 3.1.3.27 | - | -
isohexadecanoyl-CDPdiacylglycerol:sn-glycerol-3-phosphate 3-phosphatidyltransferase | Glycerol-3-phosphate + CDP-1,2-diisohexadecanoylglycerol ⇌ CMP + Diisohexadecanoylphosphatidylglycerophosphate | cytosol | 2.7.8.5 | KDHFCO_11555 | -
isohexadecanoyl-Phosphatidylglycerophosphate phosphohydrolase | H2O + Diisohexadecanoylphosphatidylglycerophosphate → Phosphate + H+ + Diisohexadecanoylphosphatidylglycerol | cytosol | 3.1.3.27 | - | -
PGP phosphatase | H2O + phosphatidylglycerolphosphate (1-oleoyl, 2-palmitoyl) → Phosphate + (2S)-2,3-dihydroxypropyl (2R)-2-(hexadecanoyloxy)-3-[(9Z)-octadec-9-enoyloxy]propyl phosphate | cytosol | 3.1.3.27 | - | -
phosphatidylglycerol phosphatase | H2O + phosphatidylglycerolphosphate (1,2-di-stearoyl) → Phosphate + phosphatidylglycerol (dioctadecanoyl, n-C18:0) | cytosol | 3.1.3.27 | - | -
phosphatidylglycerol phosphatase | H2O + 1,2-dipalmitoyl-phosphatidylglycerol-phosphate → Phosphate + (2R)-2,3-bis(hexadecanoyloxy)propyl (2S)-2,3-dihydroxypropyl phosphate | cytosol | 3.1.3.27 | - | -
phosphatidylglycerol phosphatase | H2O + Phosphatidylglycerophosphate (dihexadec-9-enoyl, n-C16:1) → Phosphate + phosphatidylglycerol (dihexadec-9-enoyl, n-C16:1) | cytosol | 3.1.3.27 | - | -